Glycerophospholipid metabolism in Streptococcus mutans 11A1
Subsystem of AGORA2 Streptococcus mutans 11A1, a genome-scale metabolic model of Streptococcus mutans 11A1, version 2.01. It holds 130 reactions and 35 genes.

reaction | equation | compartment | EC | gene rule | PMID
14-methyl-hexa-decanoyl-ACP[acyl-carrier-protein] transferase | 14-methyl-hexa-decanoyl-ACP + CoA ⇌ acyl carrier protein + fa12coa,Anteiso-C17:0 CoA Anteisoheptadecanoyl-CoA | cytosol | 2.3.1.180 | WP_002274240.1 or SMU3_RS06615 | -
2-methylbutanoyl-CoA[acyl-carrier-protein] transferase | 2-methylbutanoyl-CoA(4-) + acyl carrier protein ⇌ 2-methylbutanoyl-ACP,2-methylbutyryl-ACP + CoA | cytosol | 2.3.1.180 | WP_002274240.1 or SMU3_RS06615 | -
12-methyl-tetra-decanoyl-ACP[acyl-carrier-protein] transferase | 12-methyl-tetra-decanoyl-ACP + CoA ⇌ acyl carrier protein + fa4coa,Anteiso-C15:0 CoA Anteisopentadecanoyl-CoA | cytosol | 2.3.1.180 | SMU3_RS06615 or WP_002274240.1 | -
2-methylpropionyl-CoA[acyl-carrier-protein] transferase | acyl carrier protein + isobutyryl-CoA(4-) ⇌ 2-methylpropionyl-ACP,isobutyryl-ACP + CoA | cytosol | 2.3.1.180 | SMU3_RS06615 or WP_002274240.1 | -
14-methyl-pentadecanoyl-ACP[acyl-carrier-protein] transferase | 14-methyl-pentadecanoyl-ACP + CoA ⇌ acyl carrier protein + fa6coa,Iso-C16:0 CoA Isohexadecanoyl-CoA | cytosol | 2.3.1.180 | SMU3_RS06615 or WP_002274240.1 | -
15-methyl-hexa-decanoyl-ACP[acyl-carrier-protein] transferase | 15-methyl-hexa-decanoyl-ACP + CoA ⇌ acyl carrier protein + fa11coa, Iso-C17:0 CoA Isoheptadecanoyl-CoA | cytosol | 2.3.1.180 | SMU3_RS06615 or WP_002274240.1 | -
13-methyl-tetra-decanoyl-ACP[acyl-carrier-protein] transferase | 13-methyl-tetra-decanoyl-ACP + CoA ⇌ acyl carrier protein + fa3coa,Iso-C15:0 CoA Isopentadecanoyl-CoA | cytosol | 2.3.1.180 | WP_002274240.1 or SMU3_RS06615 | -
12-methyl-tridecanoyl-ACP[acyl-carrier-protein] transferase | 12-methyl-tridecanoyl-ACP + CoA ⇌ acyl carrier protein + fa1coa,Iso-C14:0 CoA Isotetradecanoyl-CoA | cytosol | 2.3.1.180 | SMU3_RS06615 or WP_002274240.1 | -
3-methylbutanoyl-CoA[acyl-carrier-protein] transferase | acyl carrier protein + Isovaleryl-CoA ⇌ 3-methylbutanoyl-ACP,isovaleryl-ACP + CoA | cytosol | 2.3.1.180 | WP_002274240.1 or SMU3_RS06615 | -
Malonyl CoAacyl carrier protein S malonyltransferase | acyl carrier protein + Malonyl-CoA → CoA + Malonyl-[acyl-carrier protein] | cytosol | - | SMU3_RS06615 or WP_002274240.1 | -
hexadecanoyl-ACP[acyl-carrier-protein] transferase | CoA + Palmitoyl-ACP (n-C16:0ACP) ⇌ acyl carrier protein + Palmitoyl-CoA (n-C16:0CoA) | cytosol | 2.3.1.180 | SMU3_RS06615 or WP_002274240.1 | -
stearyl-ACP[acyl-carrier-protein] transferase | CoA + Octadecanoyl-ACP (n-C18:0ACP) ⇌ acyl carrier protein + Stearoyl-CoA (n-C18:0CoA) | cytosol | 2.3.1.180 | SMU3_RS06615 or WP_002274240.1 | -
tetradecanoyl-ACP[acyl-carrier-protein] transferase | CoA + Myristoyl-ACP (n-C14:0ACP) ⇌ acyl carrier protein + Tetradecanoyl-CoA (n-C14:0CoA) | cytosol | 2.3.1.180 | WP_002274240.1 or SMU3_RS06615 | -
myristoyl-1-acylglycerol-3-phosphate O-acyltransferase | 1-tetradecanoyl-sn-glycerol 3-phosphate + Tetradecanoyl-CoA (n-C14:0CoA) → CoA + 1,2-ditetradecanoyl-sn-glycerol 3-phosphate | cytosol | 2.3.1.51 | I6L88_RS06015 [WP_002267103.1] or SMU3_RS05320 | -
CDP-diacylglycerol synthetase (n-C14:0) | CTP + H+ + 1,2-ditetradecanoyl-sn-glycerol 3-phosphate → CDP-1,2-ditetradecanoylglycerol + Diphosphate | cytosol | 2.7.7.41 | SMU3_RS04450 or I6L88_RS00795 [WP_002263519.1] | -
Phosphatidylglycerol synthase (n-C14:0) | CDP-1,2-ditetradecanoylglycerol + Glycerol 3-phosphate → CMP + H+ + Phosphatidylglycerophosphate (ditetradecanoyl, n-C14:0) | cytosol | 2.7.8.5 | SMU3_RS05690 or pgsA [WP_002267084.1] | -
phosphatidylglycerol phosphate phosphatase (n-C14:0) | H2O + Phosphatidylglycerophosphate (ditetradecanoyl, n-C14:0) → Phosphatidylglycerol (ditetradecanoyl, n-C14:0) + phosphate | cytosol | 3.1.3.27 | SMU3_RS05000 | -
myristoyl-cardiolipin synthase | 2 Phosphatidylglycerol (ditetradecanoyl, n-C14:0) ⇌ cardiolipin (tetratetradecanoyl, n-C14:0) + Glycerol | cytosol | 2.7.8.- | SMU3_RS07720 | -
palmitoyl-cardiolipin synthase | 2 Phosphatidylglycerol (dihexadecanoyl, n-C16:0) ⇌ cardiolipin (tetrahexadecanoyl, n-C16:0) + Glycerol | cytosol | 2.7.8.- | SMU3_RS07720 | -
stearoyl-cardiolipin synthase | 2 Phosphatidylglycerol (dioctadecanoyl, n-C18:0) ⇌ cardiolipin (tetraoctadecanoyl, n-C18:0) + Glycerol | cytosol | 2.7.8.- | SMU3_RS07720 | -
anteisopentadecanoyl-cardiolipin synthase | 2 Phosphatidylglycerol (12-methyl-tetradecanoyl, anteiso-C15) ⇌ cardiolipin (12-methyl-tetradecanoyl, anteiso-C15) + Glycerol | cytosol | 2.7.8.- | SMU3_RS07720 | -
anteisoheptadecanoyl-cardiolipin synthase | 2 Phosphatidylglycerol (14-methyl-hexadecanoyl, anteiso-C17) ⇌ cardiolipin (14-methyl-hexadecanoyl, anteiso-C17) + Glycerol | cytosol | 2.7.8.- | SMU3_RS07720 | -
isotetradecanoyl-cardiolipin synthase | 2 Phosphatidylglycerol (12-methyltridecanoyl, iso-C14) ⇌ cardiolipin (12-methyl-tridecanoyl, iso-C14) + Glycerol | cytosol | 2.7.8.- | SMU3_RS07720 | -
isopentadecanoyl-cardiolipin synthase | 2 Phosphatidylglycerol (13-methyltetradecanoyl, iso-C15) ⇌ cardiolipin (13-methyl-tetradecanoyl, iso-C15) + Glycerol | cytosol | 2.7.8.- | SMU3_RS07720 | -
isohexadecanoyl-cardiolipin synthase | 2 Phosphatidylglycerol (14-methylpentadecanoyl, iso-C16) ⇌ cardiolipin (14-methyl-pentadecanoyl, iso-C16) + Glycerol | cytosol | 2.7.8.- | SMU3_RS07720 | -
isoheptadecanoyl-cardiolipin synthase | 2 Phosphatidylglycerol (15-methyl-hexadecanoyl, iso-C17) ⇌ cardiolipin (15-methyl-hexadecanoyl, iso-C17) + Glycerol | cytosol | 2.7.8.- | SMU3_RS07720 | -
Glycerol dehydrogenase | Glycerol + NAD+ → glycerone + H+ + NADH | cytosol | 1.1.1.6 | (I6L88_RS06615 [WP_002263029.1] or SMU3_RS01025 or SMU3_RS06020 or I6L88_RS03000 [WP_002263718.1]) or (SMU3_RS06020 or I6L88_RS03000 [WP_002263718.1] or I6L88_RS06615 [WP_002263029.1] or SMU3_RS01025) | -
stearoyl-1-acylglycerol-3-phosphate O-acyltransferase | 1-octadecanoyl-sn-glycerol 3-phosphate + Stearoyl-CoA (n-C18:0CoA) → CoA + 1,2-dioctadecanoyl-sn-glycerol 3-phosphate | cytosol | 2.3.1.51 | SMU3_RS05320 or I6L88_RS06015 [WP_002267103.1] | -
CDP-diacylglycerol synthetase (n-C18:0) | CTP + H+ + 1,2-dioctadecanoyl-sn-glycerol 3-phosphate → CDP-1,2-dioctadecanoylglycerol + Diphosphate | cytosol | 2.7.7.41 | I6L88_RS00795 [WP_002263519.1] or SMU3_RS04450 | -
Phosphatidylglycerol synthase (n-C18:0) | CDP-1,2-dioctadecanoylglycerol + Glycerol 3-phosphate → CMP + H+ + Phosphatidylglycerophosphate (dioctadecanoyl, n-C18:0) | cytosol | 2.7.8.5 | SMU3_RS05690 or pgsA [WP_002267084.1] | -
phosphatidylglycerol phosphate phosphatase (n-C18:0) | H2O + Phosphatidylglycerophosphate (dioctadecanoyl, n-C18:0) → Phosphatidylglycerol (dioctadecanoyl, n-C18:0) + phosphate | cytosol | 3.1.3.27 | SMU3_RS05000 | -
Phosphatidylserine syntase (n-C18:0) | CDP-1,2-dioctadecanoylglycerol + L-serine → CMP + H+ + phosphatidylserine (dioctadecanoyl, n-C18:0) | cytosol | 2.7.8.8 | - | -
Phosphatidylserine decarboxylase (n-C18:0) | H+ + phosphatidylserine (dioctadecanoyl, n-C18:0) → CO2 + phosphatidylethanolamine (dioctadecanoyl, n-C18:0) | cytosol | 4.1.1.65 | - | -
Phosphatidate phosphatase (n-C18:0) | H2O + 1,2-dioctadecanoyl-sn-glycerol 3-phosphate → 1,2-Diacyl-sn-glycerol (dioctadecanoyl, n-C18:0) + phosphate | cytosol | 3.1.3.4 | - | -
diacylglycerol kinase (n-C18:0) | 1,2-Diacyl-sn-glycerol (dioctadecanoyl, n-C18:0) + ATP → ADP + H+ + 1,2-dioctadecanoyl-sn-glycerol 3-phosphate | cytosol | 2.7.1.107 | I6L88_RS02015 [WP_002262954.1] or SMU3_RS06380 | -
palmitoyl-1-acylglycerol-3-phosphate O-acyltransferase | 1-hexadecanoyl-sn-glycerol 3-phosphate + Palmitoyl-CoA (n-C16:0CoA) → CoA + 1,2-dihexadecanoyl-sn-glycerol 3-phosphate | cytosol | 2.3.1.51 | SMU3_RS05320 or I6L88_RS06015 [WP_002267103.1] | -
CDP-diacylglycerol synthetase (n-C16:0) | CTP + H+ + 1,2-dihexadecanoyl-sn-glycerol 3-phosphate → CDP-1,2-dihexadecanoylglycerol + Diphosphate | cytosol | 2.7.7.41 | I6L88_RS00795 [WP_002263519.1] or SMU3_RS04450 | -
Phosphatidylglycerol synthase (n-C16:0) | CDP-1,2-dihexadecanoylglycerol + Glycerol 3-phosphate → CMP + H+ + Phosphatidylglycerophosphate (dihexadecanoyl, n-C16:0) | cytosol | 2.7.8.5 | SMU3_RS05690 or pgsA [WP_002267084.1] | -
phosphatidylglycerol phosphate phosphatase (n-C16:0) | H2O + Phosphatidylglycerophosphate (dihexadecanoyl, n-C16:0) → Phosphatidylglycerol (dihexadecanoyl, n-C16:0) + phosphate | cytosol | 3.1.3.27 | SMU3_RS05000 | -
isotetradecanoyl-1-acylglycerol-3-phosphate O-acyltransferase | 1-isotetradecanoyl-sn-glycerol 3-phosphate (12-methyl-tridecanoyl, iso-C14) + fa1coa,Iso-C14:0 CoA Isotetradecanoyl-CoA → CoA + H+ + 1,2-diisotetradecanoyl-sn-glycerol 3-phosphate (12-methyl-tridecanoyl, iso-C14) | cytosol | 2.3.1.51 | SMU3_RS05320 or I6L88_RS06015 [WP_002267103.1] | -
isotetradecanoyl-phosphatidate cytidylyltransferase | CTP + H+ + 1,2-diisotetradecanoyl-sn-glycerol 3-phosphate (12-methyl-tridecanoyl, iso-C14) → CDP-1,2-diisotetradecanoylglycerol (12-methyl-tridecanoyl, iso-C14) + Diphosphate | cytosol | 2.7.7.41 | SMU3_RS04450 or I6L88_RS00795 [WP_002263519.1] | -
isotetradecanoyl-CDPdiacylglycerolsn-glycerol-3-phosphate 3-phosphatidyltransferase | CDP-1,2-diisotetradecanoylglycerol (12-methyl-tridecanoyl, iso-C14) + Glycerol 3-phosphate → CMP + H+ + Phosphatidylglycerophosphate (12-methyltridecanoyl, iso-C14) | cytosol | 2.7.8.5 | SMU3_RS05690 or pgsA [WP_002267084.1] | -
isotetradecanoyl-Phosphatidylglycerophosphate phosphohydrolase | H2O + Phosphatidylglycerophosphate (12-methyltridecanoyl, iso-C14) → Phosphatidylglycerol (12-methyltridecanoyl, iso-C14) + phosphate | cytosol | 3.1.3.27 | SMU3_RS05000 | -
isotetradecanoyl-glycerol-3-phosphate O-acyltransferase | Glycerol 3-phosphate + H+ + fa1coa,Iso-C14:0 CoA Isotetradecanoyl-CoA → 1-isotetradecanoyl-sn-glycerol 3-phosphate (12-methyl-tridecanoyl, iso-C14) + CoA | cytosol | 2.3.1.15 | WP_002274593.1 or (SMU3_RS00590 and SMU3_RS02555) | -
isopentadecanoyl-1-acylglycerol-3-phosphate O-acyltransferase | 1-isopentadecanoyl-sn-glycerol 3-phosphate (13-methyl-tetradecanoyl, iso-C15) + fa3coa,Iso-C15:0 CoA Isopentadecanoyl-CoA → CoA + H+ + 1,2-diisopentadecanoyl-sn-glycerol 3-phosphate (13-methyl-tetradecanoyl, iso-C15) | cytosol | 2.3.1.51 | SMU3_RS05320 or I6L88_RS06015 [WP_002267103.1] | -
isopentadecanoyl-phosphatidate cytidylyltransferase | CTP + H+ + 1,2-diisopentadecanoyl-sn-glycerol 3-phosphate (13-methyl-tetradecanoyl, iso-C15) → CDP-1,2-diisopentadecanoylglycerol (13-methyl-tetradecanoyl, iso-C15) + Diphosphate | cytosol | 2.7.7.41 | I6L88_RS00795 [WP_002263519.1] or SMU3_RS04450 | -
isopentadecanoyl-CDPdiacylglycerolsn-glycerol-3-phosphate 3-phosphatidyltransferase | CDP-1,2-diisopentadecanoylglycerol (13-methyl-tetradecanoyl, iso-C15) + Glycerol 3-phosphate → CMP + H+ + Phosphatidylglycerophosphate (13-methyltetradecanoyl, iso-C15) | cytosol | 2.7.8.5 | SMU3_RS05690 or pgsA [WP_002267084.1] | -
isopentadecanoyl-Phosphatidylglycerophosphate phosphohydrolase | H2O + Phosphatidylglycerophosphate (13-methyltetradecanoyl, iso-C15) → Phosphatidylglycerol (13-methyltetradecanoyl, iso-C15) + phosphate | cytosol | 3.1.3.27 | SMU3_RS05000 | -
isopentadecanoyl-glycerol-3-phosphate O-acyltransferase | Glycerol 3-phosphate + H+ + fa3coa,Iso-C15:0 CoA Isopentadecanoyl-CoA → 1-isopentadecanoyl-sn-glycerol 3-phosphate (13-methyl-tetradecanoyl, iso-C15) + CoA | cytosol | 2.3.1.15 | WP_002274593.1 or (SMU3_RS00590 and SMU3_RS02555) | -
isoheptadecanoyl-1-acylglycerol-3-phosphate O-acyltransferase | 1-isoheptadecanoyl-sn-glycerol 3-phosphate (15-methyl-hexadecanoyl, iso-C17) + fa11coa, Iso-C17:0 CoA Isoheptadecanoyl-CoA → CoA + 1,2-diisoheptadecanoyl-sn-glycerol 3-phosphate (15-methyl-hexadecanoyl, iso-C17) | cytosol | 2.3.1.51 | I6L88_RS06015 [WP_002267103.1] or SMU3_RS05320 | -
isoheptadecanoyl-phosphatidate cytidylyltransferase | CTP + H+ + 1,2-diisoheptadecanoyl-sn-glycerol 3-phosphate (15-methyl-hexadecanoyl, iso-C17) → CDP-1,2-diisoheptadecanoylglycerol (15-methyl-hexadecanoyl, iso-C17) + Diphosphate | cytosol | 2.7.7.41 | SMU3_RS04450 or I6L88_RS00795 [WP_002263519.1] | -
isoheptadecanoyl-CDPdiacylglycerolsn-glycerol-3-phosphate 3-phosphatidyltransferase | CDP-1,2-diisoheptadecanoylglycerol (15-methyl-hexadecanoyl, iso-C17) + Glycerol 3-phosphate → CMP + H+ + Phosphatidylglycerophosphate (15-methyl-hexadecanoyl, iso-C17) | cytosol | 2.7.8.5 | pgsA [WP_002267084.1] or SMU3_RS05690 | -
isoheptadecanoyl-Phosphatidylglycerophosphate phosphohydrolase | H2O + Phosphatidylglycerophosphate (15-methyl-hexadecanoyl, iso-C17) → Phosphatidylglycerol (15-methyl-hexadecanoyl, iso-C17) + phosphate | cytosol | 3.1.3.27 | SMU3_RS05000 | -
isoheptadecanoyl-CDPdiacylglycerol-serine O-phosphatidyltransferase | CDP-1,2-diisoheptadecanoylglycerol (15-methyl-hexadecanoyl, iso-C17) + L-serine → CMP + H+ + Phosphatidylserine (15-methyl-hexadecanoyl, iso-C17) | cytosol | 2.7.8.8 | - | -
isoheptadecanoyl-phosphatidylserine decarboxylase | H+ + Phosphatidylserine (15-methyl-hexadecanoyl, iso-C17) → CO2 + Phosphatidylethanolamine (15-methyl-hexadecanoyl, iso-C17) | cytosol | 4.1.1.65 | - | -
isoheptadecanoyl-phosphatidic acid phosphatase | H2O + 1,2-diisoheptadecanoyl-sn-glycerol 3-phosphate (15-methyl-hexadecanoyl, iso-C17) → 1,2-Diisoheptadecanoyl-sn-glycerol + phosphate | cytosol | 3.1.3.4 | - | -
isoheptadecanoyl-Diacylglycerol kinase | 1,2-Diisoheptadecanoyl-sn-glycerol + ATP → ADP + H+ + 1,2-diisoheptadecanoyl-sn-glycerol 3-phosphate (15-methyl-hexadecanoyl, iso-C17) | cytosol | 2.7.1.107 | I6L88_RS02015 [WP_002262954.1] or SMU3_RS06380 | -
isoheptadecanoyl-glycerol-3-phosphate O-acyltransferase | Glycerol 3-phosphate + fa11coa, Iso-C17:0 CoA Isoheptadecanoyl-CoA → 1-isoheptadecanoyl-sn-glycerol 3-phosphate (15-methyl-hexadecanoyl, iso-C17) + CoA | cytosol | 2.3.1.15 | WP_002274593.1 or (SMU3_RS00590 and SMU3_RS02555) | -
isohexadecanoyl-1-acylglycerol-3-phosphate O-acyltransferase | 1-isohexadecanoyl-sn-glycerol 3-phosphate (14-methyl-pentadecanoyl, iso-C16) + fa6coa,Iso-C16:0 CoA Isohexadecanoyl-CoA → CoA + H+ + 1,2-diisohexadecanoyl-sn-glycerol 3-phosphate (14-methyl-pentadecanoyl, iso-C16) | cytosol | 2.3.1.51 | I6L88_RS06015 [WP_002267103.1] or SMU3_RS05320 | -
isohexadecanoyl-phosphatidate cytidylyltransferase | CTP + H+ + 1,2-diisohexadecanoyl-sn-glycerol 3-phosphate (14-methyl-pentadecanoyl, iso-C16) → CDP-1,2-diisohexadecanoylglycerol (14-methyl-pentadecanoyl, iso-C16) + Diphosphate | cytosol | 2.7.7.41 | I6L88_RS00795 [WP_002263519.1] or SMU3_RS04450 | -
isohexadecanoyl-CDPdiacylglycerolsn-glycerol-3-phosphate 3-phosphatidyltransferase | CDP-1,2-diisohexadecanoylglycerol (14-methyl-pentadecanoyl, iso-C16) + Glycerol 3-phosphate → CMP + H+ + Phosphatidylglycerophosphate (14-methylpentadecanoyl, iso-C16) | cytosol | 2.7.8.5 | SMU3_RS05690 or pgsA [WP_002267084.1] | -
isohexadecanoyl-Phosphatidylglycerophosphate phosphohydrolase | H2O + Phosphatidylglycerophosphate (14-methylpentadecanoyl, iso-C16) → Phosphatidylglycerol (14-methylpentadecanoyl, iso-C16) + phosphate | cytosol | 3.1.3.27 | SMU3_RS05000 | -
isohexadecanoyl-glycerol-3-phosphate O-acyltransferase | Glycerol 3-phosphate + H+ + fa6coa,Iso-C16:0 CoA Isohexadecanoyl-CoA → 1-isohexadecanoyl-sn-glycerol 3-phosphate (14-methyl-pentadecanoyl, iso-C16) + CoA | cytosol | 2.3.1.15 | WP_002274593.1 or (SMU3_RS02555 and SMU3_RS00590) | -
anteisopentadecanoyl-1-acylglycerol-3-phosphate O-acyltransferase | 1-anteisopentadecanoyl-sn-glycerol 3-phosphate (12-methyl-tetradecanoyl, anteiso-C15) + fa4coa,Anteiso-C15:0 CoA Anteisopentadecanoyl-CoA → CoA + H+ + 1,2-dianteisopentadecanoyl-sn-glycerol 3-phosphate (12-methyl-tetradecanoyl, anteiso-C15) | cytosol | 2.3.1.51 | SMU3_RS05320 or I6L88_RS06015 [WP_002267103.1] | -
anteisopentadecanoyl-phosphatidate cytidylyltransferase | CTP + H+ + 1,2-dianteisopentadecanoyl-sn-glycerol 3-phosphate (12-methyl-tetradecanoyl, anteiso-C15) → CDP-1,2-dianteisopentadecanoylglycerol (12-methyl-tetradecanoyl, anteiso-C15) + Diphosphate | cytosol | 2.7.7.41 | SMU3_RS04450 or I6L88_RS00795 [WP_002263519.1] | -
anteisopentadecanoyl-CDPdiacylglycerolsn-glycerol-3-phosphate 3-phosphatidyltransferase | CDP-1,2-dianteisopentadecanoylglycerol (12-methyl-tetradecanoyl, anteiso-C15) + Glycerol 3-phosphate → CMP + H+ + Phosphatidylglycerophosphate (12-methyl-tetradecanoyl, anteiso-C15) | cytosol | 2.7.8.5 | pgsA [WP_002267084.1] or SMU3_RS05690 | -
anteisopentadecanoyl-Phosphatidylglycerophosphate phosphohydrolase | H2O + Phosphatidylglycerophosphate (12-methyl-tetradecanoyl, anteiso-C15) → Phosphatidylglycerol (12-methyl-tetradecanoyl, anteiso-C15) + phosphate | cytosol | 3.1.3.27 | SMU3_RS05000 | -
anteisopentadecanoyl-glycerol-3-phosphate O-acyltransferase | fa4coa,Anteiso-C15:0 CoA Anteisopentadecanoyl-CoA + Glycerol 3-phosphate + H+ → 1-anteisopentadecanoyl-sn-glycerol 3-phosphate (12-methyl-tetradecanoyl, anteiso-C15) + CoA | cytosol | 2.3.1.15 | WP_002274593.1 or (SMU3_RS02555 and SMU3_RS00590) | -
anteisoheptadecanoyl-1-acylglycerol-3-phosphate O-acyltransferase | 1-anteisoheptadecanoyl-sn-glycerol 3-phosphate (14-methyl-hexadecanoyl, anteiso-C17) + fa12coa,Anteiso-C17:0 CoA Anteisoheptadecanoyl-CoA → CoA + 1,2-dianteisoheptadecanoyl-sn-glycerol 3-phosphate (14-methyl-hexadecanoyl, anteiso-C17) | cytosol | 2.3.1.51 | I6L88_RS06015 [WP_002267103.1] or SMU3_RS05320 | -
anteisoheptadecanoyl-phosphatidate cytidylyltransferase | CTP + H+ + 1,2-dianteisoheptadecanoyl-sn-glycerol 3-phosphate (14-methyl-hexadecanoyl, anteiso-C17) → CDP-1,2-dianteisoheptadecanoylglycerol (14-methyl-hexadecanoyl, anteiso-C17) + Diphosphate | cytosol | 2.7.7.41 | I6L88_RS00795 [WP_002263519.1] or SMU3_RS04450 | -
anteisoheptadecanoyl-CDPdiacylglycerolsn-glycerol-3-phosphate 3-phosphatidyltransferase | CDP-1,2-dianteisoheptadecanoylglycerol (14-methyl-hexadecanoyl, anteiso-C17) + Glycerol 3-phosphate → CMP + H+ + Phosphatidylglycerophosphate (14-methyl-hexadecanoyl, anteiso-C17) | cytosol | 2.7.8.5 | pgsA [WP_002267084.1] or SMU3_RS05690 | -
anteisoheptadecanoyl-Phosphatidylglycerophosphate phosphohydrolase | H2O + Phosphatidylglycerophosphate (14-methyl-hexadecanoyl, anteiso-C17) → Phosphatidylglycerol (14-methyl-hexadecanoyl, anteiso-C17) + phosphate | cytosol | 3.1.3.27 | SMU3_RS05000 | -
anteisoheptadecanoyl-CDPdiacylglycerol-serine O-phosphatidyltransferase | CDP-1,2-dianteisoheptadecanoylglycerol (14-methyl-hexadecanoyl, anteiso-C17) + L-serine → CMP + H+ + Phosphatidylserine (14-methyl-hexadecanoyl, anteiso-C17) | cytosol | 2.7.8.8 | - | -
anteisoheptadecanoyl-phosphatidylserine decarboxylase | H+ + Phosphatidylserine (14-methyl-hexadecanoyl, anteiso-C17) → CO2 + Phosphatidylethanolamine (14-methyl-hexadecanoyl, anteiso-C17) | cytosol | 4.1.1.65 | - | -
anteisoheptadecanoyl-phosphatidic acid phosphatase | H2O + 1,2-dianteisoheptadecanoyl-sn-glycerol 3-phosphate (14-methyl-hexadecanoyl, anteiso-C17) → 1,2-Dianteisoheptadecanoyl-sn-glycerol + phosphate | cytosol | 3.1.3.4 | - | -
anteisoheptadecanoyl-UDP-glucosyltransferase (monoglucosyl) | 1,2-Dianteisoheptadecanoyl-sn-glycerol + UDPglucose ⇌ H+ + Monoglucosyl-1,2 dianteisoheptadecanoylglycerol + UDP | cytosol | - | - | -
anteisoheptadecanoyl-UDP-glucosyltransferase (diglucosyl) | Monoglucosyl-1,2 dianteisoheptadecanoylglycerol + UDPglucose ⇌ Diglucosyl-1,2 dianteisoheptadecanoylglycerol + H+ + UDP | cytosol | - | - | -
anteisoheptadecanoyl-Diacylglycerol kinase | 1,2-Dianteisoheptadecanoyl-sn-glycerol + ATP → ADP + H+ + 1,2-dianteisoheptadecanoyl-sn-glycerol 3-phosphate (14-methyl-hexadecanoyl, anteiso-C17) | cytosol | 2.7.1.107 | SMU3_RS06380 or I6L88_RS02015 [WP_002262954.1] | -
anteisoheptadecanoyl-glycerol-3-phosphate O-acyltransferase | fa12coa,Anteiso-C17:0 CoA Anteisoheptadecanoyl-CoA + Glycerol 3-phosphate → 1-anteisoheptadecanoyl-sn-glycerol 3-phosphate (14-methyl-hexadecanoyl, anteiso-C17) + CoA | cytosol | 2.3.1.15 | WP_002274593.1 or (SMU3_RS02555 and SMU3_RS00590) | -
apolipoprotein N acyl transferase | Acetyl-CoA + H2O + 2,3,4,5-Tetrahydrodipicolinate ⇌ N Acetyl L 2 amino 6 oxopimelate + CoA | cytosol | 2.3.1.- | 857155.3.1385.peg | -
6-carboxyhexanoate-CoA ligase | ATP + CoA + Pimelate → AMP + Pimeloyl-CoA + Diphosphate | cytosol | 6.2.1.14 | - | -
diacylglycerol kinase (n-C12:0) | 1,2-Diacyl-sn-glycerol (didodecanoyl, n-C12:0) + ATP → ADP + H+ + 1,2-didodecanoyl-sn-glycerol 3-phosphate | cytosol | 2.7.1.107 | I6L88_RS02015 [WP_002262954.1] or SMU3_RS06380 | -
CDP-diacylglycerol synthetase (n-C12:0) | CTP + H+ + 1,2-didodecanoyl-sn-glycerol 3-phosphate → CDP-1,2-didodecanoylglycerol + Diphosphate | cytosol | 2.7.7.41 | I6L88_RS00795 [WP_002263519.1] or SMU3_RS04450 | -
Phosphatidylglycerol synthase (n-C12:0) | CDP-1,2-didodecanoylglycerol + Glycerol 3-phosphate → CMP + H+ + Phosphatidylglycerophosphate (didodecanoyl, n-C12:0) | cytosol | 2.7.8.5 | pgsA [WP_002267084.1] or SMU3_RS05690 | -
phosphatidylglycerol phosphate phosphatase (n-C14:0) | H2O + Phosphatidylglycerophosphate (didodecanoyl, n-C12:0) → Phosphatidylglycerol (didodecanoyl, n-C12:0) + phosphate | cytosol | 3.1.3.27 | SMU3_RS05000 | -
diacylglycerol kinase (n-C14:0) | 1,2-Diacyl-sn-glycerol (ditetradecanoyl, n-C14:0) + ATP → ADP + H+ + 1,2-ditetradecanoyl-sn-glycerol 3-phosphate | cytosol | 2.7.1.107 | SMU3_RS06380 or I6L88_RS02015 [WP_002262954.1] | -
diacylglycerol kinase (n-C14:1) | 1,2-Diacyl-sn-glycerol (ditetradec-7-enoyl, n-C14:1) + ATP → ADP + H+ + 1,2-ditetradec-7-enoyl-sn-glycerol 3-phosphate | cytosol | 2.7.1.107 | I6L88_RS02015 [WP_002262954.1] or SMU3_RS06380 | -
CDP-diacylglycerol synthetase (n-C14:1) | CTP + H+ + 1,2-ditetradec-7-enoyl-sn-glycerol 3-phosphate → CDP-1,2-ditetradec-7-enoylglycerol + Diphosphate | cytosol | 2.7.7.41 | I6L88_RS00795 [WP_002263519.1] or SMU3_RS04450 | -
Phosphatidylglycerol synthase (n-C14:1) | CDP-1,2-ditetradec-7-enoylglycerol + Glycerol 3-phosphate → CMP + H+ + Phosphatidylglycerophosphate (ditetradec-7-enoyl, n-C14:1) | cytosol | 2.7.8.5 | pgsA [WP_002267084.1] or SMU3_RS05690 | -
phosphatidylglycerol phosphate phosphatase (n-C14:1) | H2O + Phosphatidylglycerophosphate (ditetradec-7-enoyl, n-C14:1) → Phosphatidylglycerol (ditetradec-7-enoyl, n-C14:1) + phosphate | cytosol | 3.1.3.27 | SMU3_RS05000 | -
diacylglycerol kinase (n-C16:0) | 1,2-Diacyl-sn-glycerol (dihexadecanoyl, n-C16:0) + ATP → ADP + H+ + 1,2-dihexadecanoyl-sn-glycerol 3-phosphate | cytosol | 2.7.1.107 | SMU3_RS06380 or I6L88_RS02015 [WP_002262954.1] | -
diacylglycerol kinase (n-C16:1) | 1,2-Diacyl-sn-glycerol (dihexadec-9-enoyl, n-C16:1) + ATP → ADP + H+ + 1,2-dihexadec-9-enoyl-sn-glycerol 3-phosphate | cytosol | 2.7.1.107 | SMU3_RS06380 or I6L88_RS02015 [WP_002262954.1] | -
CDP-diacylglycerol synthetase (n-C16:1) | CTP + H+ + 1,2-dihexadec-9-enoyl-sn-glycerol 3-phosphate → CDP-1,2-dihexadec-9-enoylglycerol + Diphosphate | cytosol | 2.7.7.41 | SMU3_RS04450 or I6L88_RS00795 [WP_002263519.1] | -
Phosphatidylglycerol synthase (n-C16:1) | CDP-1,2-dihexadec-9-enoylglycerol + Glycerol 3-phosphate → CMP + H+ + Phosphatidylglycerophosphate (dihexadec-9-enoyl, n-C16:1) | cytosol | 2.7.8.5 | SMU3_RS05690 or pgsA [WP_002267084.1] | -
phosphatidylglycerol phosphate phosphatase (n-C16:1) | H2O + Phosphatidylglycerophosphate (dihexadec-9-enoyl, n-C16:1) → Phosphatidylglycerol (dihexadec-9-enoyl, n-C16:1) + phosphate | cytosol | 3.1.3.27 | SMU3_RS05000 | -
diacylglycerol kinase (n-C18:1) | 1,2-Diacyl-sn-glycerol (dioctadec-11-enoyl, n-C18:1) + ATP → ADP + H+ + 1,2-dioctadec-11-enoyl-sn-glycerol 3-phosphate | cytosol | 2.7.1.107 | I6L88_RS02015 [WP_002262954.1] or SMU3_RS06380 | -
CDP-diacylglycerol synthetase (n-C18:1) | CTP + H+ + 1,2-dioctadec-11-enoyl-sn-glycerol 3-phosphate → CDP-1,2-dioctadec-11-enoylglycerol + Diphosphate | cytosol | 2.7.7.41 | SMU3_RS04450 or I6L88_RS00795 [WP_002263519.1] | -
Phosphatidylglycerol synthase (n-C18:1) | CDP-1,2-dioctadec-11-enoylglycerol + Glycerol 3-phosphate → CMP + H+ + Phosphatidylglycerophosphate (dioctadec-11-enoyl, n-C18:1) | cytosol | 2.7.8.5 | SMU3_RS05690 or pgsA [WP_002267084.1] | -
phosphatidylglycerol phosphate phosphatase (n-C18:1) | H2O + Phosphatidylglycerophosphate (dioctadec-11-enoyl, n-C18:1) → Phosphatidylglycerol (dioctadec-11-enoyl, n-C18:1) + phosphate | cytosol | 3.1.3.27 | SMU3_RS05000 | -
Ethanolamine-Phosphate Cytidylyltransferase | (2-Aminoethyl)phosphonate + CTP + H+ → CMP-2-aminoethylphosphonate + Diphosphate | cytosol | 2.7.7.14 | SMU3_RS04505 | -
Glycerophosphodiester Phosphodiesterase (Glycerophosphocholine) | sn-Glycero-3-phosphocholine + H2O → Choline + Glycerol 3-phosphate + H+ | cytosol | 3.1.4.2, 3.1.4.46 | WP_002264577.1 or SMU3_RS00965 or SMU3_RS03075 | -
Choline dehydrogenase (NADP) | Choline + NADP+ ⇌ betaine aldehyde + H+ + NADPH | cytosol | - | SMU3_RS04900 or SMU3_RS04695 | -
Choline Kinase | ATP + Choline → ADP + choline phosphate(1-) + H+ | cytosol | 2.7.1.32 | SMU3_RS01470 or WP_002274545.1 | -
glycerol-3-phosphate acyltransferase (C12:0) | Dodecanoyl-ACP (n-C12:0ACP) + Glycerol 3-phosphate → 1-acyl-sn-glycerol 3-phosphate(2-) + acyl carrier protein | cytosol | 2.3.1.15 | WP_002274593.1 or (SMU3_RS00590 and SMU3_RS02555) | -
1-tetradecanoyl-sn-glycerol 3-phosphate O-acyltransferase (n-C12:0) | 1-acyl-sn-glycerol 3-phosphate(2-) + Dodecanoyl-ACP (n-C12:0ACP) → acyl carrier protein + 1,2-didodecanoyl-sn-glycerol 3-phosphate | cytosol | 2.3.1.51 | I6L88_RS06015 [WP_002267103.1] or SMU3_RS05320 | -
glycerol-3-phosphate acyltransferase (C14:0) | Glycerol 3-phosphate + Myristoyl-ACP (n-C14:0ACP) → 1-tetradecanoyl-sn-glycerol 3-phosphate + acyl carrier protein | cytosol | 2.3.1.15 | WP_002274593.1 or (SMU3_RS00590 and SMU3_RS02555) | -
1-tetradecanoyl-sn-glycerol 3-phosphate O-acyltransferase (n-C14:0) | 1-tetradecanoyl-sn-glycerol 3-phosphate + Myristoyl-ACP (n-C14:0ACP) → acyl carrier protein + 1,2-ditetradecanoyl-sn-glycerol 3-phosphate | cytosol | 2.3.1.51 | I6L88_RS06015 [WP_002267103.1] or SMU3_RS05320 | -
glycerol-3-phosphate acyltransferase (C14:1) | Glycerol 3-phosphate + cis-tetradec-7-enoyl-[acyl-carrier protein] (n-C14:1) → 1-tetradec-7-enoyl-sn-glycerol 3-phosphate + acyl carrier protein | cytosol | 2.3.1.15 | WP_002274593.1 or (SMU3_RS00590 and SMU3_RS02555) | -
1-tetradec-7-enoyl-sn-glycerol 3-phosphate O-acyltransferase (n-C14:1) | 1-tetradec-7-enoyl-sn-glycerol 3-phosphate + cis-tetradec-7-enoyl-[acyl-carrier protein] (n-C14:1) → acyl carrier protein + 1,2-ditetradec-7-enoyl-sn-glycerol 3-phosphate | cytosol | 2.3.1.51 | SMU3_RS05320 or I6L88_RS06015 [WP_002267103.1] | -
glycerol-3-phosphate acyltransferase (C16:0) | Glycerol 3-phosphate + Palmitoyl-ACP (n-C16:0ACP) → 1-hexadecanoyl-sn-glycerol 3-phosphate + acyl carrier protein | cytosol | 2.3.1.15 | WP_002274593.1 or (SMU3_RS02555 and SMU3_RS00590) | -
1-hexadecanoyl-sn-glycerol 3-phosphate O-acyltransferase (n-C16:0) | 1-hexadecanoyl-sn-glycerol 3-phosphate + Palmitoyl-ACP (n-C16:0ACP) → acyl carrier protein + 1,2-dihexadecanoyl-sn-glycerol 3-phosphate | cytosol | 2.3.1.51 | SMU3_RS05320 or I6L88_RS06015 [WP_002267103.1] | -
glycerol-3-phosphate acyltransferase (C16:1) | Glycerol 3-phosphate + cis-hexadec-9-enoyl-[acyl-carrier protein] (n-C16:1) → 1-hexadec-9-enoyl-sn-glycerol 3-phosphate + acyl carrier protein | cytosol | 2.3.1.15 | WP_002274593.1 or (SMU3_RS00590 and SMU3_RS02555) | -
1-hexadec-7-enoyl-sn-glycerol 3-phosphate O-acyltransferase (n-C16:1) | 1-hexadec-9-enoyl-sn-glycerol 3-phosphate + cis-hexadec-9-enoyl-[acyl-carrier protein] (n-C16:1) → acyl carrier protein + 1,2-dihexadec-9-enoyl-sn-glycerol 3-phosphate | cytosol | 2.3.1.51 | SMU3_RS05320 or I6L88_RS06015 [WP_002267103.1] | -
glycerol-3-phosphate acyltransferase (C18:0) | Glycerol 3-phosphate + Octadecanoyl-ACP (n-C18:0ACP) → 1-octadecanoyl-sn-glycerol 3-phosphate + acyl carrier protein | cytosol | 2.3.1.15 | WP_002274593.1 or (SMU3_RS02555 and SMU3_RS00590) | -
1-octadecanoyl-sn-glycerol 3-phosphate O-acyltransferase (n-C18:0) | 1-octadecanoyl-sn-glycerol 3-phosphate + Octadecanoyl-ACP (n-C18:0ACP) → acyl carrier protein + 1,2-dioctadecanoyl-sn-glycerol 3-phosphate | cytosol | 2.3.1.51 | I6L88_RS06015 [WP_002267103.1] or SMU3_RS05320 | -
glycerol-3-phosphate acyltransferase (C18:1) | Glycerol 3-phosphate + cis-octadec-11-enoyl-[acyl-carrier protein] (n-C18:1) → 1-octadec-11-enoyl-sn-glycerol 3-phosphate + acyl carrier protein | cytosol | 2.3.1.15 | WP_002274593.1 or (SMU3_RS00590 and SMU3_RS02555) | -
1-octadec-7-enoyl-sn-glycerol 3-phosphate O-acyltransferase (n-C18:1) | 1-octadec-11-enoyl-sn-glycerol 3-phosphate + cis-octadec-11-enoyl-[acyl-carrier protein] (n-C18:1) → acyl carrier protein + 1,2-dioctadec-11-enoyl-sn-glycerol 3-phosphate | cytosol | 2.3.1.51 | I6L88_RS06015 [WP_002267103.1] or SMU3_RS05320 | -
glycerol-3-phosphate cytidylyltransferase | CTP + Glycerol 3-phosphate + H+ → CDPglycerol + Diphosphate | cytosol | 2.7.7.39 | - | -
Glycerol-3-Phosphate Dehydrogenase (NAD) | Glycerol 3-phosphate + NAD+ ⇌ Dihydroxyacetone phosphate + H+ + NADH | cytosol | 1.1.1.94 | SMU3_RS08350 or SMU3_RS08350 | -
Acyl-CoA:glycerone-phosphate O-acyltransferase | Acyl coenzyme A + Dihydroxyacetone phosphate ⇌ 1-acylglycerone 3-phosphate(2-) + CoA + H+ | cytosol | - | SMU3_RS09075 or metA [WP_002267181.1] | -
glycerol-3-phosphate dehydrogenase (NADP) | Glycerol 3-phosphate + NADP+ → Dihydroxyacetone phosphate + H+ + NADPH | cytosol | 1.1.1.94 | SMU3_RS08350 or SMU3_RS08350 | -
Glycerophosphodiester phosphodiesterase (Glycerophosphoethanolamine) | sn-Glycero-3-phosphoethanolamine + H2O → Ethanolamine + Glycerol 3-phosphate + H+ | cytosol | 3.1.4.46 | WP_002264577.1 or SMU3_RS00965 or SMU3_RS03075 | -
Glycerophosphodiester phosphodiesterase (Glycerophosphoglycerol) | Glycerophosphoglycerol + H2O → Glycerol 3-phosphate + Glycerol + H+ | cytosol | 3.1.4.46 | WP_002264577.1 or SMU3_RS03075 or SMU3_RS00965 | -
anteisopentadecanoyl-Diacylglycerol kinase | 1,2-Dianteisopentadecanoyl-sn-glycerol + ATP → ADP + H+ + 1,2-dianteisopentadecanoyl-sn-glycerol 3-phosphate (12-methyl-tetradecanoyl, anteiso-C15) | cytosol | 2.7.1.107 | I6L88_RS02015 [WP_002262954.1] or SMU3_RS06380 | -
isohexadecanoyl-Diacylglycerol kinase | 1,2-Diisohexadecanoyl-sn-glycerol + ATP → ADP + H+ + 1,2-diisohexadecanoyl-sn-glycerol 3-phosphate (14-methyl-pentadecanoyl, iso-C16) | cytosol | 2.7.1.107 | SMU3_RS06380 or I6L88_RS02015 [WP_002262954.1] | -
isopentadecanoyl-Diacylglycerol kinase | 1,2-Diisopentadecanoyl-sn-glycerol + ATP → ADP + H+ + 1,2-diisopentadecanoyl-sn-glycerol 3-phosphate (13-methyl-tetradecanoyl, iso-C15) | cytosol | 2.7.1.107 | SMU3_RS06380 or I6L88_RS02015 [WP_002262954.1] | -
isotetradecanoyl-Diacylglycerol kinase | 1,2-Diisotetradecanoyl-sn-glycerol + ATP → ADP + H+ + 1,2-diisotetradecanoyl-sn-glycerol 3-phosphate (12-methyl-tridecanoyl, iso-C14) | cytosol | 2.7.1.107 | I6L88_RS02015 [WP_002262954.1] or SMU3_RS06380 | -
Lysolecithin 2,3-acylmutase | 2-Acyl-Sn-Glycero-3-Phosphocholine ⇌ lysophosphatidylcholine | cytosol | - | SMU3_RS09245 or glmM [WP_002267731.1] | -
Phosphoethanolamine Cytidyltransferase | CTP + O-phosphonatoethanaminium(1-) + H+ → CDP-ethanolamine(1-) + Diphosphate | cytosol | 2.7.7.14 | SMU3_RS04505 | -
Alkyl Acylglycerol Phosphoethanolamine Transferase | 1-alkyl 2-acylglycerol + CDP-ethanolamine(1-) + H+ → 1-alkyl 2-acylglycerol 3-phosphoethanolamine + CMP + H2O | cytosol | - | SMU3_RS05195 or WP_002274322.1 | -

Genes: WP_002274240.1, SMU3_RS06615, I6L88_RS06015, SMU3_RS05320, SMU3_RS05195, WP_002274322.1, 857155.3.1385.peg, SMU3_RS04900, SMU3_RS04695, SMU3_RS01470, WP_002274545.1, SMU3_RS07720, I6L88_RS02015, SMU3_RS06380, I6L88_RS00795, SMU3_RS04450, SMU3_RS04505, WP_002274593.1, SMU3_RS00590, SMU3_RS02555, SMU3_RS08350, I6L88_RS06615, SMU3_RS01025, SMU3_RS06020, I6L88_RS03000, WP_002264577.1, SMU3_RS00965, SMU3_RS03075, SMU3_RS09075, metA, SMU3_RS09245, glmM, SMU3_RS05000, pgsA, SMU3_RS05690